Cardiolipin Biosynthesis CL(i-13:0/14:0/18:0/a-21:0) (SMP0310507, PW316164)

Organism: Mus musculus
Category: Metabolite Pathway / Metabolic
Propagated by homology from PW233112

Summary
Cardiolipin (CL) is an important component of the inner mitochondrial membrane where it constitutes about 20% of the total lipid composition. It is essential for the optimal function of numerous enzymes that are involved in mitochondrial energy metabolism (Wikipedia). Cardiolipin biosynthesis occurs mainly in the mitochondria, but there also exists an alternative synthesis route for CDP-diacylglycerol that takes place in the endoplasmic reticulum. This second route may supplement this pathway. All membrane-localized enzymes are coloured dark green in the image. First, dihydroxyacetone phosphate (or glycerone phosphate) from glycolysis is used by the cytosolic enzyme glycerol-3-phosphate dehydrogenase [NAD(+)] to synthesize sn-glycerol 3-phosphate. Second, the mitochondrial outer membrane enzyme glycerol-3-phosphate acyltransferase esterifies an acyl-group to the sn-1 position of sn-glycerol 3-phosphate to form 1-acyl-sn-glycerol 3-phosphate (lysophosphatidic acid or LPA). Third, the enzyme 1-acyl-sn-glycerol-3-phosphate acyltransferase converts LPA into phosphatidic acid (PA or 1,2-diacyl-sn-glycerol 3-phosphate) by esterifying an acyl-group to the sn-2 position of the glycerol backbone. PA is then transferred to the inner mitochondrial membrane to continue cardiolipin synthesis. Fourth, magnesium-dependent phosphatidate cytidylyltransferase catalyzes the conversion of PA into CDP-diacylglycerol. Fifth, CDP-diacylglycerol--glycerol-3-phosphate 3-phosphatidyltransferase synthesizes phosphatidylglycerophosphate (PGP). Sixth, phosphatidylglycerophosphatase and protein-tyrosine phosphatase dephosphorylates PGP to form phosphatidylglycerol (PG). Last, cardiolipin synthase catalyzes the synthesis of cardiolipin by transferring a phosphatidyl group from a second CDP-diacylglycerol to PG. It requires a divalent metal cation cofactor.

Reactions among these elements
1. Dihydroxyacetone phosphate + NADH => Glycerol 3-phosphate + NAD; enzyme: Glycerol-3-phosphate dehydrogenase [NAD(+)], cytoplasmic (Gpd1)
2. Isotridecanoyl-CoA + Glycerol 3-phosphate => Coenzyme A + LysoPA(i-13:0/0:0); enzyme: Glycerol-3-phosphate acyltransferase

Proteins
Glycerol-3-phosphate dehydrogenase [NAD(+)], cytoplasmic (Gpd1, P13707); Glycerol-3-phosphate dehydrogenase [NAD(+)], cytoplasmic (Gpd1, Q5DTS5); 1-Acyl-sn-glycerol-3-phosphate acyltransferase epsilon (Agpat5, Q9D1E8); 1-acyl-sn-glycerol-3-phosphate acyltransferase epsilon (Agpat5, Q8CGN6); Phosphatidate cytidylyltransferase 2 (Cds2, Q99L43); Phosphatidate cytidylyltransferase 2 (Cds2, Q6NSU1); CDP-diacylglycerol--glycerol-3-phosphate 3-phosphatidyltransferase, mitochondrial (Pgs1, Q8BHF7); CDP-diacylglycerol--glycerol-3-phosphate 3-phosphatidyltransferase, mitochondrial (Pgs1, Q8R4R7); Phosphatidylglycerophosphatase and protein-tyrosine phosphatase 1 (Ptpmt1, Q66GT5); Phosphatidylglycerophosphatase and protein-tyrosine phosphatase 1 (Ptpmt1, Q9D622); Glycerol-3-phosphate acyltransferase; Cardiolipin synthase

Genes in the diagram
Gpam, Crls1

Metabolites
Coenzyme A; Cytidine monophosphate; Cytidine triphosphate; Dihydroxyacetone phosphate; Glycerol 3-phosphate; Hydrogen Ion; Isotridecanoyl-CoA; LysoPA(i-13:0/0:0); NAD; NADH; PG(16:0/16:0); Phosphate; Pyrophosphate; Tetradecanoyl-CoA ; Water

References
PMID 3027100, PMID 3755721, PMID 3015943, PMID 1721057, PMID 16682971, PMID 16141072